A KEGG organism pathway
Organism: Lysinibacillus sp. OF-1 (Prokaryotes > Bacteria > Bacilli > Lysinibacillus)
The steps and any description are KEGG's general ones. This genome's genes are matched to them by orthology.
Only part of this genome's gene assignments is listed here.

## Reactions
- UDP-N-acetyl-3-(1-carboxyvinyl)-D-glucosamine => UDP-N-acetylmuramate. UDP-N-acetylmuramate + NAD+ <=> UDP-N-acetyl-3-(1-carboxyvinyl)-D-glucosamine + NADH + H+ (R03191, EC 1.3.1.98). Catalysed by UDP-N-acetylmuramate dehydrogenase: murB (NV349_20925).
- UDP-N-acetylmuramate => UDP-N-acetylmuramoyl-L-alanine. ATP + UDP-N-acetylmuramate + L-Alanine <=> ADP + Orthophosphate + UDP-N-acetylmuramoyl-L-alanine (R03193, EC 6.3.2.8). Catalysed by UDP-N-acetylmuramate--alanine ligase: murC (NV349_17195).
- UDP-N-acetylmuramoyl-L-alanine => UDP-N-acetylmuramoyl-L-alanyl-D-glutamate. ATP + UDP-N-acetylmuramoyl-L-alanine + D-Glutamate <=> ADP + Orthophosphate + UDP-N-acetylmuramoyl-L-alanyl-D-glutamate (R02783, EC 6.3.2.9). Catalysed by UDP-N-acetylmuramoylalanine--D-glutamate ligase: murD (NV349_04565).
- UDP-N-acetylmuramoyl-L-alanyl-gamma-D-glutamyl-L-lysine + D-Alanyl-D-alanine => UDPMurNAc(oyl-L-Ala-D-gamma-Glu-L-Lys-D-Ala-D-Ala). ATP + UDP-N-acetylmuramoyl-L-alanyl-gamma-D-glutamyl-L-lysine + D-Alanyl-D-alanine <=> ADP + Orthophosphate + UDPMurNAc(oyl-L-Ala-D-gamma-Glu-L-Lys-D-Ala-D-Ala) (R04573, EC 6.3.2.10). Catalysed by UDP-N-acetylmuramoyl-tripeptide--D-alanyl-D-alanine ligase: NV349_08650, NV349_08660.
- UDPMurNAc(oyl-L-Ala-D-gamma-Glu-L-Lys-D-Ala-D-Ala) + di-trans,poly-cis-Undecaprenyl phosphate => MurAc(oyl-L-Ala-D-gamma-Glu-L-Lys-D-Ala-D-Ala)-diphospho-undecaprenol. UDPMurNAc(oyl-L-Ala-D-gamma-Glu-L-Lys-D-Ala-D-Ala) + di-trans,poly-cis-Undecaprenyl phosphate <=> UMP + MurAc(oyl-L-Ala-D-gamma-Glu-L-Lys-D-Ala-D-Ala)-diphospho-undecaprenol (R05629, EC 2.7.8.13). Catalysed by phospho-N-acetylmuramoyl-pentapeptide-transferase: mraY (NV349_04560).
- UDP-N-acetylmuramoyl-L-alanyl-gamma-D-glutamyl-meso-2,6-diaminopimelate + D-Alanyl-D-alanine => UDP-N-acetylmuramoyl-L-alanyl-D-glutamyl-6-carboxy-L-lysyl-D-alanyl-D-alanine. ATP + UDP-N-acetylmuramoyl-L-alanyl-gamma-D-glutamyl-meso-2,6-diaminopimelate + D-Alanyl-D-alanine <=> ADP + Orthophosphate + UDP-N-acetylmuramoyl-L-alanyl-D-glutamyl-6-carboxy-L-lysyl-D-alanyl-D-alanine (R04617, EC 6.3.2.10). Catalysed by UDP-N-acetylmuramoyl-tripeptide--D-alanyl-D-alanine ligase: NV349_08650, NV349_08660.
- UDP-N-acetylmuramoyl-L-alanyl-D-glutamyl-6-carboxy-L-lysyl-D-alanyl-D-alanine + di-trans,poly-cis-Undecaprenyl phosphate => Undecaprenyl-diphospho-N-acetylmuramoyl-L-alanyl-D-glutamyl-meso-2,6-diaminopimeloyl-D-alanyl-D-alanine. UDP-N-acetylmuramoyl-L-alanyl-D-glutamyl-6-carboxy-L-lysyl-D-alanyl-D-alanine + di-trans,poly-cis-Undecaprenyl phosphate <=> UMP + Undecaprenyl-diphospho-N-acetylmuramoyl-L-alanyl-D-glutamyl-meso-2,6-diaminopimeloyl-D-alanyl-D-alanine (R05630, EC 2.7.8.13). Catalysed by phospho-N-acetylmuramoyl-pentapeptide-transferase: mraY.
- UDP-N-acetyl-3-(1-carboxyvinyl)-D-glucosamine => UDP-N-acetylmuramate. UDP-N-acetylmuramate + NADP+ <=> UDP-N-acetyl-3-(1-carboxyvinyl)-D-glucosamine + NADPH + H+ (R03192, EC 1.3.1.98). Catalysed by UDP-N-acetylmuramate dehydrogenase: murB.
- trans,trans-Farnesyl diphosphate => di-trans,poly-cis-Undecaprenyl diphosphate. trans,trans-Farnesyl diphosphate + 8 Isopentenyl diphosphate <=> di-trans,poly-cis-Undecaprenyl diphosphate + 8 Diphosphate (R06447, EC 2.5.1.31). Catalysed by undecaprenyl diphosphate synthase: NV349_05275.

## Other genes on the map
- NV349_04365: FtsW\/RodA\/SpoVE family cell cycle protein [K03588; EC 2.4.99.28]
- ftsW (NV349_04570): (GenBank) putative lipid II flippase FtsW [K03588; EC 2.4.99.28]
- NV349_17120: penicillin-binding protein [K03693]
- NV349_20840: M15 family metallopeptidase [K07260; EC 3.4.17.14]
- NV349_02615: penicillin-binding protein [K21464; EC 2.4.99.28, 3.4.16.4]

Name of this pathway: Peptidoglycan biosynthesis - Lysinibacillus sp. OF-1
KEGG pathway lyo00550
Class: Metabolism > Glycan biosynthesis and metabolism

Peptidoglycan is a macromolecule made of long aminosugar strands cross-linked by short peptides. It forms the cell wall in bacteria surrounding the cytoplasmic membrane. The glycan strands are typically comprised of repeating N-acetylglucosamine (GlcNAc) and N-acetylmuramic acid (MurNAc) disaccharides. Each MurNAc is linked to a peptide of three to five amino acid residues. Disaccharide subunits are first assembled on the cytoplasmic side of the bacterial membrane on a polyisoprenoid anchor (lipid I and II). Polymerization of disaccharide subunits by transglycosylases and cross-linking of glycan strands by transpeptidases occur on the other side of the membrane. Bacterial cell wall biosynthesis inhibitors form a major class of antibiotics.
